Reactions with no subsystem in Corynebacterium kroppenstedtii (part 1 of 2)
Subsystem of 161879.0 (lanl/friendlyNets), a genome-scale metabolic model of Corynebacterium kroppenstedtii. It holds 204 reactions and 186 genes.

- ATP + fa6 + CoA => AMP + fa6coa + PPi in the cytosol. FACOAL160(ISO) (EC 6.2.1.3), encoded by QRQ65764.1 or QRQ65671.1 or QRQ64354.1.
- => DNA replication in the cytosol. DNA replication, encoded by QRQ65375.1 or QRQ64794.1 or QRQ64438.1 or ((QRQ65248.1 or QRQ65633.1) and QRQ65523.1 and (QRQ65561.1 or QRQ65183.1 or QRQ64890.1 or QRQ64962.1) and QRQ64803.1 and QRQ64728.1 and QRQ65519.1 and QRQ64631.1 and QRQ64342.1 and QRQ65500.1 and QRQ66114.1 and QRQ65522.1 and QRQ64467.1 and QRQ65645.1 and QRQ65399.1) or QRQ64891.1.
- 0.00309563 glycerol teichoic acid (n=45), linked, unsubstituted + 0.0251172 Phosphatidylglycerol dioctadecanoyl + 0.00309563 Stearoyllipoteichoic acid (n=24), linked, unsubstituted + 0.00309563 Stearoyllipoteichoic acid (n=24), linked, glucose substituted + 0.0251172 phosphatidylethanolamine dioctadecanoyl + 0.00719528 Putrescine + 0.0251172 Stearoylcardiolipin (B. subtilis) + 0.00719528 Spermidine + 0.00309563 Stearoyllipoteichoic acid (n=24), linked, N-acetyl-D-glucosamine + 0.00309563 glycerol teichoic acid (n=45), linked, D-ala substituted + 0.00309563 tcam + 0.00719528 Ca2+ + 0.00309563 Stearoyllipoteichoic acid (n=24), linked, D-alanine substituted + 0.00719528 Cl- + 0.00309563 glycerol teichoic acid (n=45), linked, glucose substituted + 0.0116907 dGTP + 0.00719528 S-Adenosyl-L-methionine + 0.409331 Glycine + 0.176189 L-Phenylalanine + RNA transcription + Protein biosynthesis + 0.00719528 Siroheme + 0.161028 L-Proline + 0.00719528 Calomide + 0.00719528 Mn2+ + 0.00719528 Tetrahydrofolate + 0.00719528 FAD + 0.0544956 L-Tryptophan + 0.0151845 TTP + 0.0424026 GTP + 0.11104 L-Tyrosine + 0.186842 L-Threonine + 0.267561 L-Alanine + 0.00719528 Sulfate + 0.0261242 CTP + 0.261005 L-Glutamine + 41.2914 ATP + 0.00719528 NADP + 0.056954 L-Cysteine + 0.00719528 Fe2+ + 0.00719528 BIOT + 0.193398 L-Arginine + 0.00719528 Heme + 0.34746 L-Leucine + 0.00719528 UDP-N-acetylglucosamine + 0.00719528 CoA + 0.00719528 ACP + 0.148326 L-Aspartate + 0.00719528 TPP + 0.00719528 Mg + 0.00309563 Bactoprenyl diphosphate + 0.00719528 NAD + DNA replication + 0.261005 L-Glutamate + 0.00309563 Peptidoglycan polymer (n subunits) + 0.0151845 dATP + 0.00719528 FMN + 0.00719528 K+ + 0.216753 L-Serine + 0.00719528 GSH + 0.00719528 Zn2+ + 0.00719528 Menaquinone 8 + 0.307716 L-Valine + 0.148326 L-Asparagine + 41.257 H+ + 0.0819482 L-Histidine + 0.113498 L-Methionine + 0.0116907 dCTP + 0.00719528 Riboflavin + 0.270429 L-Isoleucine + 0.0282247 UTP + 0.00719528 5-Methyltetrahydrofolate + 0.00719528 fe3 + 0.323695 L-Lysine + 0.00719528 10-Formyltetrahydrofolate + 0.00719528 Ubiquinone-8 + 0.00719528 Co2+ + 0.00719528 Cu2+ + 0.00719528 Pyridoxal phosphate + 0.00719528 2-Demethylmenaquinone 8 => 0.00719528 apo-ACP + Biomass + 0.00719528 Cobinamide + 41.2498 Phosphate + 0.00719528 Dimethylbenzimidazole + 41.257 ADP + 0.0123825 Peptidoglycan polymer (n-1 subunits) + 45.354 H2O + 0.184897 PPi in the cytosol. biomass, no gene assigned.
- Peptidoglycan polymer (n-1 subunits) + Undecaprenyl-diphospho-N-acetylmuramoyl--N-acetylglucosamine-L-ala-D-glu-meso-2-6-diaminopimeloyl-D-ala-D-ala <=> Bactoprenyl diphosphate + Peptidoglycan polymer (n subunits) in the cytosol. Peptidoglycan subunit synthesis, encoded by QRQ65611.1.
- Prenol-45n teichoic acid-glucose substituted + Peptidoglycan polymer (n-1 subunits) => H+ + Undecaprenylphosphate + glycerol teichoic acid (n=45), linked, glucose substituted in the cytosol. Teichoic acid (glucose substituted) export (EC 3.6.3.40), no gene assigned.
- Prenol-45n teichoic acid + Peptidoglycan polymer (n-1 subunits) => H+ + Undecaprenylphosphate + glycerol teichoic acid (n=45), linked, unsubstituted in the cytosol. Teichoic acid (unsubstituted) export (EC 3.6.3.40), no gene assigned.
- Prenol-45n teichoic acid-alanine substituted + Peptidoglycan polymer (n-1 subunits) => H+ + Undecaprenylphosphate + glycerol teichoic acid (n=45), linked, D-ala substituted in the cytosol. Teichoic acid (D-alanine substituted) export (EC 3.6.3.40), no gene assigned.
- gly-asp-L + H2O <=> Glycine + L-Aspartate in the cytosol. aminopeptidase (EC 3.4.13.18), encoded by QRQ64319.1 or QRQ64496.1 or QRQ65793.1 or QRQ64619.1.
- Gly-Phe + H2O <=> L-Phenylalanine + Glycine in the cytosol. Gly-Phe aminopeptidase (EC 3.4.11.2), encoded by QRQ64319.1 or QRQ64496.1 or QRQ65793.1 or QRQ64619.1.
- H2O + L-alanylglycine <=> L-Alanine + Glycine in the cytosol. aminopeptidase (EC 3.4.13.18), encoded by QRQ64319.1 or QRQ64496.1 or QRQ65793.1 or QRQ64619.1.
- Gly-Tyr + H2O <=> Glycine + L-Tyrosine in the cytosol. Gly-Try aminopeptidase (EC 3.4.11.2), encoded by QRQ64319.1 or QRQ64496.1 or QRQ65793.1 or QRQ64619.1.
- Gly-Gln + H2O <=> Glycine + L-Glutamine in the cytosol. aminopeptidase (EC 3.4.13.18), encoded by QRQ64319.1 or QRQ64496.1 or QRQ65793.1 or QRQ64619.1.
- Gly-Cys + H2O <=> Glycine + L-Cysteine in the cytosol. Gly-Cys aminopeptidase (EC 3.4.11.2), encoded by QRQ64319.1 or QRQ64496.1 or QRQ65793.1 or QRQ64619.1.
- gly-glu-L + H2O <=> L-Glutamate + Glycine in the cytosol. methionyl aminopeptidase, encoded by QRQ64319.1 or QRQ64496.1 or QRQ65793.1 or QRQ64619.1.
- 10-Formyltetrahydrofolate + ATP + L-Glutamate => 10-Formyl-THF-L-glutamate + ADP + Phosphate + H+ in the cytosol. 10-Formyltetrahydrofolate:L-glutamate ligase (ADP-forming) (EC 6.3.2.12, 6.3.2.17), encoded by QRQ66024.1 and QRQ66024.1.
- H2O + ala-L-glu-L <=> L-Glutamate + L-Alanine in the cytosol. methionyl aminopeptidase, encoded by QRQ64319.1 or QRQ64496.1 or QRQ65793.1 or QRQ64619.1.
- L-Glutamate + H+ + L-3-Cyanoalanine => gamma-Glutamyl-3-aminopropiononitrile + H2O + CO2 in the cytosol. gamma-glutamyltranspeptidase family protein (EC 2.3.2.2), encoded by QRQ64421.1.
- H2O + ala-L-Thr-L <=> L-Threonine + L-Alanine in the cytosol. methionyl aminopeptidase, encoded by QRQ64319.1 or QRQ64496.1 or QRQ65793.1 or QRQ64619.1.
- Ala-Gln + H2O <=> L-Alanine + L-Glutamine in the cytosol. aminopeptidase (EC 3.4.13.18), encoded by QRQ64319.1 or QRQ64496.1 or QRQ65793.1 or QRQ64619.1.
- H2O + ala-L-asp-L <=> L-Alanine + L-Aspartate in the cytosol. aminopeptidase (EC 3.4.13.18), encoded by QRQ64319.1 or QRQ64496.1 or QRQ65793.1 or QRQ64619.1.
- Ala-His + H2O <=> L-Alanine + L-Histidine in the cytosol. aminopeptidase (EC 3.4.13.18), encoded by QRQ64319.1 or QRQ64496.1 or QRQ65793.1 or QRQ64619.1.
- met-L-ala-L + H2O + H+ <=> L-Alanine + L-Methionine in the cytosol. methionyl aminopeptidase, encoded by QRQ64319.1 or QRQ64496.1 or QRQ65793.1 or QRQ64619.1.
- ATP + L-Alanine + UDP-MurNAc => H2O + ADP + Phosphate + UDP-N-acetylmuramoyl-L-alanine in the cytosol. UDP-N-acetylmuramate-alanine ligase, no gene assigned.
- H2O + Gly-Met <=> Glycine + L-Methionine in the cytosol. aminopeptidase (EC 3.4.13.18), encoded by QRQ64319.1 or QRQ64496.1 or QRQ65793.1 or QRQ64619.1.
- Gly-Leu + H2O <=> Glycine + L-Leucine in the cytosol. Gly-Leu aminopeptidase (EC 3.4.11.2), encoded by QRQ64319.1 or QRQ64496.1 or QRQ65793.1 or QRQ64619.1.
- H2O + gly-asn-L <=> Glycine + L-Asparagine in the cytosol. methionyl aminopeptidase, encoded by QRQ64319.1 or QRQ64496.1 or QRQ65793.1 or QRQ64619.1.
- GTP + Sulfate + H2O + ATP => GDP + APS + Phosphate + PPi + H+ in the cytosol. Sulfate adenyltransferase, encoded by QRQ65984.1 and QRQ64129.1.
- APS + trdrd => AMP + H+ + Sulfite + trdox in the cytosol. AMP,sulfite:thioredoxin-disulfide oxidoreductase(adenosine-5'-phosphosulfate-forming) (EC 1.8.4.10), encoded by QRQ64127.1 and (QRQ64128.1 or QRQ64127.1).
- 3 Oxidizedferredoxin + 3 H2O + H2S <=> 3 Reducedferredoxin + 6 H+ + Sulfite in the cytosol. sulphite reductase (EC 1.8.7.1), encoded by QRQ64126.1.
- NADP + H+ + Reducedferredoxin <=> NADPH + Oxidizedferredoxin in the cytosol. Ferredoxin:NADP+ oxidoreductase (EC 1.18.1.2), encoded by QRQ64131.1.
- Peptide-L-methionine + H2O + trdox <=> Peptide-L-methionine (R)-S-oxide + trdrd in the cytosol. peptide-methionine:thioredoxin-disulfide S-oxidoreductase (EC 1.8.4.12), encoded by QRQ64580.1.
- H2S2O3 + trdrd + O-Acetyl-L-serine => Sulfite + trdox + Acetate + H+ + L-Cysteine in the cytosol. O3-acetyl-L-serine:thiosulfate 2-amino-2-carboxyethyltransferase (reducing, L-cysteine-forming) (EC 2.5.1.47, 2.5.1.49), encoded by QRQ64263.1 or QRQ65137.1.
- H2O2 + trdrd => 2 H2O + trdox in the cytosol. hydrogen peroxide reductase (thioredoxin) (EC 1.11.1.-), encoded by QRQ64304.1.
- Succinylbenzoyl-CoA => CoA + 1-4-Dihydroxy-2-naphthoate in the cytosol. O-Succinylbenzoyl-CoA 1,4-dihydroxy-2-naphthoate-lyase (EC 4.1.3.36), encoded by QRQ65704.1.
- 1-Acyl-sn-glycero-3-phosphoethanolamine hexadec-9-enoyl + H2O <=> Glycerophosphoethanolamine + hexadecenoate + H+ in the cytosol. Lysophospholipase L1 (2-acylglycerophosphoethanolamine, n-C16:1) (periplasm) (EC 3.1.1.5), encoded by QRQ65344.1.
- 2-Acyl-sn-glycero-3-phosphoethanolamine dodecanoyl + H2O <=> H+ + Glycerophosphoethanolamine + ddca in the cytosol. Lysophospholipase L2 (2-acylglycerophosphoethanolamine, n-C12:0) (EC 3.1.1.5), encoded by QRQ65344.1.
- L-2-Lysophosphatidylethanolamine + H2O <=> H+ + Glycerophosphoethanolamine + octadecenoate in the cytosol. Lysophospholipase L1 (2-acylglycerophosphoethanolamine, n-C18:1) (periplasm) (EC 3.1.1.5), encoded by QRQ65344.1.
- 2-Acyl-sn-glycero-3-phosphoethanolamine (n-C16:0) + H2O <=> Palmitate + H+ + Glycerophosphoethanolamine in the cytosol. Lysophospholipase L2 (2-acylglycerophosphoethanolamine, n-C16:0) (EC 3.1.1.5), encoded by QRQ65344.1.
- 1-hexadecanoyl-sn-glycerol 3-phosphate + H2O <=> 2 H+ + Glycerol-3-phosphate + Palmitate in the cytosol. Lysophospholipase L1 (2-acylglycerophosphotidate, n-C16:0) (periplasm) (EC 3.1.1.5), encoded by QRQ65344.1.
- Glycerol-3-phosphate + CDP-1,2-diisopentadecanoylglycerol <=> Diisopentadecanoylphosphatidylglycerophosphate + CMP in the cytosol. isopentadecanoyl-CDPdiacylglycerol:sn-glycerol-3-phosphate 3-phosphatidyltransferase (EC 2.7.8.5), encoded by QRQ64523.1.
- 2-dodecanoyl-sn-glycerol 3-phosphate + H2O <=> ddca + 2 H+ + Glycerol-3-phosphate in the cytosol. Lysophospholipase L2 (2-acylglycerophosphotidate, n-C12:0) (EC 3.1.1.5), encoded by QRQ65344.1.
- 1-dodecanoyl-sn-glycerol 3-phosphate + H2O <=> H+ + Glycerol-3-phosphate + ddca in the cytosol. Lysophospholipase L1 (2-acylglycerophosphotidate, n-C12:0) (periplasm) (EC 3.1.1.5), encoded by QRQ65344.1.
- 2-octadec-11-enoyl-sn-glycerol 3-phosphate + H2O <=> octadecenoate + 2 H+ + Glycerol-3-phosphate in the cytosol. Lysophospholipase L2 (2-acylglycerophosphotidate, n-C18:1) (EC 3.1.1.5), encoded by QRQ65344.1.
- 1-octadec-11-enoyl-sn-glycerol 3-phosphate + H2O <=> 2 H+ + Glycerol-3-phosphate + octadecenoate in the cytosol. Lysophospholipase L1 (2-acylglycerophosphotidate, n-C18:1) (periplasm) (EC 3.1.1.5), encoded by QRQ65344.1.
- CDP-1,2-dianteisopentadecanoylglycerol + Glycerol-3-phosphate <=> Dianteisopentadecanoylphosphatidylglycerophosphate + CMP in the cytosol. anteisopentadecanoyl-CDPdiacylglycerol:sn-glycerol-3-phosphate 3-phosphatidyltransferase (EC 2.7.8.5), encoded by QRQ64523.1.
- CDP-1,2-dihexadecanoylglycerol + Glycerol-3-phosphate <=> Phosphatidylglycerophosphate dihexadecanoyl + CMP in the cytosol. Phosphatidylglycerol synthase (n-C16:0) (EC 2.7.8.5), encoded by QRQ64523.1.
- CDP-1,2-dioctadec-11-enoylglycerol + Glycerol-3-phosphate <=> Phosphatidylglycerophosphate dioctadec-11-enoyl + CMP in the cytosol. Phosphatidylglycerol synthase (n-C18:1) (EC 2.7.8.5), encoded by QRQ64523.1.
- 2-octadecanoyl-sn-glycerol 3-phosphate + H2O <=> ocdca + 2 H+ + Glycerol-3-phosphate in the cytosol. Lysophospholipase L2 (2-acylglycerophosphotidate, n-C18:0) (EC 3.1.1.5), encoded by QRQ65344.1.
- 1-octadecanoyl-sn-glycerol 3-phosphate + H2O <=> H+ + Glycerol-3-phosphate + ocdca in the cytosol. Lysophospholipase L1 (2-acylglycerophosphotidate, n-C18:0) (periplasm) (EC 3.1.1.5), encoded by QRQ65344.1.
- Glycerol-3-phosphate + CDP-1,2-diisohexadecanoylglycerol <=> Diisohexadecanoylphosphatidylglycerophosphate + CMP in the cytosol. isohexadecanoyl-CDPdiacylglycerol:sn-glycerol-3-phosphate 3-phosphatidyltransferase (EC 2.7.8.5), encoded by QRQ64523.1.
- 2-hexadec-9-enoyl-sn-glycerol 3-phosphate + H2O <=> 2 H+ + Glycerol-3-phosphate + hexadecenoate in the cytosol. Lysophospholipase L2 (2-acylglycerophosphotidate, n-C16:1) (EC 3.1.1.5), encoded by QRQ65344.1.
- Dodecanoyl-ACP + Glycerol-3-phosphate => ACP + 1-dodecanoyl-sn-glycerol 3-phosphate in the cytosol. glycerol-3-phosphate acyltransferase (C12:0) (EC 2.3.1.15), encoded by QRQ64884.1.
- ATP + ACP + hexadecenoate => Hexadecenoyl-ACP + PPi + AMP + 2 H+ in the cytosol. acyl-[acyl-carrier-protein] synthetase  (n-C16:1) (EC 6.2.1.20), encoded by QRQ64884.1.
- ATP + ddca + ACP => PPi + AMP + H+ + Dodecanoyl-ACP in the cytosol. laurate-[acyl-carrier-protein] ligase (EC 6.2.1.20), encoded by QRQ64884.1.
- ATP + ACP + tetradecenoate => PPi + AMP + 2 H+ + Tetradecenoyl-ACP in the cytosol. acyl-[acyl-carrier-protein] synthetase  (n-C14:1) (EC 6.2.1.20), encoded by QRQ64884.1.
- Tetradecenoyl-ACP + 2 H+ + Glycerol-3-phosphate => ACP + 1-tetradec-7-enoyl-sn-glycerol 3-phosphate in the cytosol. glycerol-3-phosphate acyltransferase (C14:1) (EC 2.3.1.15), encoded by QRQ64884.1.
- 1-tetradec-7-enoyl-sn-glycerol 3-phosphate + H2O => tetradecenoate + 2 H+ + Glycerol-3-phosphate in the cytosol. Lysophospholipase L1 (2-acylglycerophosphotidate, n-C14:1) (periplasm) (EC 3.1.1.5), encoded by QRQ65344.1.
- Glycerol-3-phosphate + CDP-1,2-dioctadecanoylglycerol <=> Phosphatidylglycerophosphate dioctadecanoyl + CMP in the cytosol. Phosphatidylglycerol synthase (n-C18:0) (EC 2.7.8.5), encoded by QRQ64523.1.
- H2O + Phosphatidylglycerophosphate dioctadecanoyl => Phosphate + H+ + Phosphatidylglycerol dioctadecanoyl in the cytosol. phosphatidylglycerol phosphate phosphatase (n-C18:0) (EC 3.1.3.27), no gene assigned.
- 2 Phosphatidylglycerol dioctadecanoyl => Glycerol + Stearoylcardiolipin (B. subtilis) in the cytosol. stearoyl-cardiolipin synthase, no gene assigned.
- 2-hexadecanoyl-sn-glycerol 3-phosphate + H2O <=> 2 H+ + Glycerol-3-phosphate + Palmitate in the cytosol. Lysophospholipase L2 (2-acylglycerophosphotidate, n-C16:0) (EC 3.1.1.5), encoded by QRQ65344.1.
- Glycerol-3-phosphate + CDP-1,2-ditetradec-7-enoylglycerol <=> Phosphatidylglycerophosphate ditetradec-7-enoyl + CMP in the cytosol. Phosphatidylglycerol synthase (n-C14:1) (EC 2.7.8.5), encoded by QRQ64523.1.
- 2-tetradecanoyl-sn-glycerol 3-phosphate + H2O <=> 2 H+ + Glycerol-3-phosphate + Myristic acid in the cytosol. Lysophospholipase L2 (2-acylglycerophosphotidate, n-C14:0) (EC 3.1.1.5), encoded by QRQ65344.1.
- Glycerophosphoserine + H2O <=> L-Serine + H+ + Glycerol-3-phosphate in the cytosol. Glycerophosphodiester phosphodiesterase (Glycerophosphoserine) (EC 3.1.4.46), encoded by QRQ65144.1 or QRQ65424.1 or QRQ65454.1.
- L-Serine + Homocysteine <=> Cystathionine + H2O in the cytosol. L-Serine hydro-lyase (adding homocysteine) (EC 4.2.1.22), encoded by QRQ64752.1.
- H2O + Cystathionine => NH3 + Pyruvate + Homocysteine in the cytosol. Cystathionine L-homocysteine-lyase (deaminating) (EC 4.4.1.8), encoded by QRQ64350.1.
- UTP + Pyruvate => UDP + Phosphoenolpyruvate + H+ in the cytosol. UTP:pyruvate 2-O-phosphotransferase (EC 2.7.1.40), encoded by QRQ64778.1.
- Pyruvate + CTP => CDP + Phosphoenolpyruvate + H+ in the cytosol. CTP:pyruvate 2-O-phosphotransferase (EC 2.7.1.40), encoded by QRQ64778.1.
- Pyruvate + 2-Hydroxyethyl-ThPP => TPP + ALCTT in the cytosol. 2-Acetolactate pyruvate-lyase (carboxylating) (EC 2.2.1.6), no gene assigned.
- 2-Oxobutyrate + 2-Hydroxyethyl-ThPP <=> TPP + 2-Aceto-2-hydroxybutanoate in the cytosol. (S)-2-Aceto-2-hydroxybutanoate pyruvate-lyase (carboxylating) (EC 2.2.1.6), encoded by QRQ64431.1 and QRQ64430.1.
- L-Serine + CDP-1,2-dioctadecanoylglycerol => CMP + 2 H+ + phosphatidylserine dioctadecanoyl in the cytosol. Phosphatidylserine syntase (n-C18:0) (EC 2.7.8.8), no gene assigned.
- phosphatidylserine dioctadecanoyl + 2 H+ => CO2 + phosphatidylethanolamine dioctadecanoyl in the cytosol. Phosphatidylserine decarboxylase (n-C18:0) (EC 4.1.1.65), no gene assigned.
- Glycerol-3-phosphate + CDP-1,2-dianteisoheptadecanoylglycerol <=> Dianteisoheptadecanoylphosphatidylglycerophosphate + CMP in the cytosol. anteisoheptadecanoyl-CDPdiacylglycerol:sn-glycerol-3-phosphate 3-phosphatidyltransferase (EC 2.7.8.5), encoded by QRQ64523.1.
- CDP-1,2-ditetradecanoylglycerol + Glycerol-3-phosphate <=> Phosphatidylglycerophosphate ditetradecanoyl + CMP in the cytosol. Phosphatidylglycerol synthase (n-C14:0) (EC 2.7.8.5), encoded by QRQ64523.1.
- CDP-1,2-diisoheptadecanoylglycerol + Glycerol-3-phosphate <=> Diisoheptadecanoylphosphatidylglycerophosphate + CMP in the cytosol. isoheptadecanoyl-CDPdiacylglycerol:sn-glycerol-3-phosphate 3-phosphatidyltransferase (EC 2.7.8.5), encoded by QRQ64523.1.
- Palmitoyl-ACP + 2 H+ + Glycerol-3-phosphate => ACP + 1-hexadecanoyl-sn-glycerol 3-phosphate in the cytosol. glycerol-3-phosphate acyltransferase (C16:0) (EC 2.3.1.15), encoded by QRQ64884.1.
- 1-hexadec-9-enoyl-sn-glycerol 3-phosphate + H2O <=> 2 H+ + Glycerol-3-phosphate + hexadecenoate in the cytosol. Lysophospholipase L1 (2-acylglycerophosphotidate, n-C16:1) (periplasm) (EC 3.1.1.5), encoded by QRQ65344.1.
- Glycerol-3-phosphate + CDP-1,2-diisotetradecanoylglycerol <=> Diisotetradecanoylphosphatidylglycerophosphate + CMP in the cytosol. isotetradecanoyl-CDPdiacylglycerol:sn-glycerol-3-phosphate 3-phosphatidyltransferase (EC 2.7.8.5), encoded by QRQ64523.1.
- H2O + 1-tetradecanoyl-sn-glycerol 3-phosphate <=> H+ + Glycerol-3-phosphate + Myristic acid in the cytosol. Lysophospholipase L1 (2-acylglycerophosphotidate, n-C14:0) (periplasm) (EC 3.1.1.5), encoded by QRQ65344.1.
- Glycerol-3-phosphate + CDP-1,2-didodecanoylglycerol <=> Phosphatidylglycerophosphate didodecanoyl + CMP in the cytosol. Phosphatidylglycerol synthase (n-C12:0) (EC 2.7.8.5), encoded by QRQ64523.1.
- Glycerol-3-phosphate + CDP-1,2-dihexadec-9-enoylglycerol <=> Phosphatidylglycerophosphate dihexadec-9-enoyl + CMP in the cytosol. Phosphatidylglycerol synthase (n-C16:1) (EC 2.7.8.5), encoded by QRQ64523.1.
- 2-Acyl-sn-glycero-3-phosphoethanolamine tetradecanoyl + H2O <=> Myristic acid + H+ + Glycerophosphoethanolamine in the cytosol. Lysophospholipase L2 (2-acylglycerophosphoethanolamine, n-C14:0) (EC 3.1.1.5), encoded by QRQ65344.1.
- 2-Acyl-sn-glycero-3-phosphoethanolamine octadec-11-enoyl + H2O <=> H+ + Glycerophosphoethanolamine + octadecenoate in the cytosol. Lysophospholipase L2 (2-acylglycerophosphoethanolamine, n-C18:1) (EC 3.1.1.5), encoded by QRQ65344.1.
- 2-Acyl-sn-glycero-3-phosphoethanolamine (n-C18:0) + H2O <=> H+ + Glycerophosphoethanolamine + ocdca in the cytosol. Lysophospholipase L2 (2-acylglycerophosphoethanolamine, n-C18:0) (EC 3.1.1.5), encoded by QRQ65344.1.
- 1-Acyl-sn-glycero-3-phosphoethanolamine tetradecanoyl + H2O <=> H+ + Glycerophosphoethanolamine + Myristic acid in the cytosol. Lysophospholipase L1 (2-acylglycerophosphoethanolamine, n-C14:0) (periplasm) (EC 3.1.1.5), encoded by QRQ65344.1.
- 1-Acyl-sn-glycero-3-phosphoethanolamine dodecanoyl + H2O <=> H+ + Glycerophosphoethanolamine + ddca in the cytosol. Lysophospholipase L1 (2-acylglycerophosphoethanolamine, n-C12:0) (periplasm) (EC 3.1.1.5), encoded by QRQ65344.1.
- 1-Acyl-sn-glycero-3-phosphoethanolamine hexadecanoyl + H2O <=> H+ + Palmitate + Glycerophosphoethanolamine in the cytosol. Lysophospholipase L1 (2-acylglycerophosphoethanolamine, n-C16:0) (periplasm) (EC 3.1.1.5), encoded by QRQ65344.1.
- 1-Acyl-sn-glycero-3-phosphoglycerol hexadecanoyl + H2O <=> H+ + Palmitate + Glycerophosphoglycerol in the cytosol. Lysophospholipase L1 (2-acylglycerophosphoglycerol, n-C16:0) (periplasm) (EC 3.1.1.5), encoded by QRQ65344.1.
- 2-Acyl-sn-glycero-3-phosphoglycerol hexadecanoyl + H2O <=> H+ + Palmitate + Glycerophosphoglycerol in the cytosol. Lysophospholipase L2 (2-acylglycerophosphoglycerol, n-C16:0) (EC 3.1.1.5), encoded by QRQ65344.1.
- Glycerophosphoglycerol + H2O => Glycerol + H+ + Glycerol-3-phosphate in the cytosol. Glycerophosphodiester phosphodiesterase (Glycerophosphoglycerol) (EC 3.1.4.46), encoded by QRQ65144.1 or QRQ65424.1 or QRQ65454.1.
- 1-Acyl-sn-glycero-3-phosphoglycerol hexadec-9-enoyl + H2O <=> H+ + Glycerophosphoglycerol + hexadecenoate in the cytosol. Lysophospholipase L1 (2-acylglycerophosphoglycerol, n-C16:1) (periplasm) (EC 3.1.1.5), encoded by QRQ65344.1.
- 2-Acyl-sn-glycero-3-phosphoglycerol dodecanoyl + H2O <=> H+ + ddca + Glycerophosphoglycerol in the cytosol. Lysophospholipase L2 (2-acylglycerophosphoglycerol, n-C12:0) (EC 3.1.1.5), encoded by QRQ65344.1.
- 1-Acyl-sn-glycero-3-phosphoglycerol dodecanoyl + H2O <=> H+ + ddca + Glycerophosphoglycerol in the cytosol. Lysophospholipase L1 (2-acylglycerophosphoglycerol, n-C12:0) (periplasm) (EC 3.1.1.5), encoded by QRQ65344.1.
- 1-Acyl-sn-glycero-3-phosphoglycerol octadecanoyl + H2O <=> H+ + ocdca + Glycerophosphoglycerol in the cytosol. Lysophospholipase L1 (2-acylglycerophosphoglycerol, n-C18:0) (periplasm) (EC 3.1.1.5), encoded by QRQ65344.1.
- 2-Acyl-sn-glycero-3-phosphoglycerol octadecanoyl + H2O <=> H+ + ocdca + Glycerophosphoglycerol in the cytosol. Lysophospholipase L2 (2-acylglycerophosphoglycerol, n-C18:0) (EC 3.1.1.5), encoded by QRQ65344.1.
- 1-Acyl-sn-glycero-3-phosphoglycerol tetradec-7-enoyl + H2O <=> H+ + Glycerophosphoglycerol + tetradecenoate in the cytosol. Lysophospholipase L1 (2-acylglycerophosphoglycerol, n-C14:1) (periplasm) (EC 3.1.1.5), encoded by QRQ65344.1.